Shewanella_baltica_S5_bc05_testmultiplegenomes (TheMEMOLab/SalmonMicrobialGenomeAtlas_SMGA): Vitamin B12 metabolism
Organism: Shewanella baltica
17 reactions and 12 genes.

1. Cobinamide adenyltransferase (CBIAT), EC 2.5.1.17
   ATP + Cobinamide + proton <-> Adenosyl cobinamide + triphosphate(5-)  (cytosol)
   Genes: Shewanella_baltica_S5_bc05__testmultiplegenomes.RAST.CDS.3518 or Shewanella_baltica_S5_bc05__testmultiplegenomes.RAST.CDS.3518

2. Adenosyl cobinamide kinase (ADOCBIK), EC 2.7.1.156
   Adenosyl cobinamide + ATP -> Adenosyl cobinamide phosphate + ADP + proton  (cytosol)
   Genes: Shewanella_baltica_S5_bc05__testmultiplegenomes.RAST.CDS.3520

3. Adenosyl cobinamide phosphate guanyltransferase (ACBIPGT), EC 2.7.7.62
   Adenosyl cobinamide phosphate + GTP + proton -> Adenosine-GDP-cobinamide + Diphosphate  (cytosol)
   Genes: Shewanella_baltica_S5_bc05__testmultiplegenomes.RAST.CDS.3520

4. Adenosylcobalamin 5-phosphate synthase (ADOCBLS), EC 2.7.8.26
   Adenosine-GDP-cobinamide + N1-(alpha-D-ribosyl)-5,6-dimethylbenzimidazole -> Adenosylcobalamin + GMP + proton  (cytosol)
   Genes: Shewanella_baltica_S5_bc05__testmultiplegenomes.RAST.CDS.3521

5. cob(I)alamin adenosyltransferase (CBLAT), EC 2.5.1.17
   ATP + Cob(I)alamin + proton <-> Adenosylcobalamin + triphosphate(5-)  (cytosol)
   Genes: Shewanella_baltica_S5_bc05__testmultiplegenomes.RAST.CDS.3518

6. Adenosyl cobinamide kinase (GTP) (ADOCBIK2)
   Adenosyl cobinamide + GTP -> Adenosyl cobinamide phosphate + GDP + proton  (cytosol)
   Genes: Shewanella_baltica_S5_bc05__testmultiplegenomes.RAST.CDS.3520

7. Oxygen Independent coproporphyrinogen-III oxidase (CPPPGO2), EC 1.3.98.3, 1.3.99.22
   2 S-Adenosyl-L-methionine + Coproporphyrinogen III -> 2 Carbon dioxide + 2 5-Deoxyadenosine + 2 L-methionine + Protoporphyrinogen IX  (cytosol)
   Genes: Shewanella_baltica_S5_bc05__testmultiplegenomes.RAST.CDS.4682

8. protoporphyrinogen oxidase (anaerobic) (PPPGO3), EC 1.3.3.4
   3 Fumarate + Protoporphyrinogen IX -> Protoporphyrin + 3 Succinate  (cytosol)
   Genes: Shewanella_baltica_S5_bc05__testmultiplegenomes.RAST.CDS.25 or Shewanella_baltica_S5_bc05__testmultiplegenomes.RAST.CDS.23 or Shewanella_baltica_S5_bc05__testmultiplegenomes.RAST.CDS.3563

9. cob(I)yrinic acid a,c-diamide adenosyltransferase (CYRDAAT), EC 2.5.1.17
   ATP + Cob(I)yrinate a,c diamide + proton -> Adenosyl cobyrinate diamide + triphosphate(5-)  (cytosol)
   Genes: Shewanella_baltica_S5_bc05__testmultiplegenomes.RAST.CDS.3518

10. adenosylcobyric acid synthase (glutamine-hydrolysing) (ADCYRS), EC 6.3.5.10
   Adenosyl cobyrinate diamide + 4 ATP + 4 L-glutamine + 4 Water -> adenosyl-cobyric acid + 4 ADP + 4 L-glutamate + 4 proton + 4 hydrogenphosphate  (cytosol)
   Genes: Shewanella_baltica_S5_bc05__testmultiplegenomes.RAST.CDS.3519

11. adenosylcobinamide-phosphate synthase (ADCPS1), EC 6.3.1.10
   adenosyl-cobyric acid + 1-Aminopropan-2-ol + ATP -> Adenosyl cobinamide + ADP + proton + hydrogenphosphate  (cytosol)
   Genes: Shewanella_baltica_S5_bc05__testmultiplegenomes.RAST.CDS.1211

12. adenosylcobinamide-phosphate synthase (ADCPS2), EC 6.3.1.10
   adenosyl-cobyric acid + D-1-Aminopropan-2-ol O-phosphate + ATP -> Adenosyl cobinamide phosphate + ADP + proton + hydrogenphosphate  (cytosol)
   Genes: Shewanella_baltica_S5_bc05__testmultiplegenomes.RAST.CDS.1211

13. alpha-ribazole 5-phosphate phosphatase (RZ5PP), EC 3.1.3.73
   N1-(5-Phospho-alpha-D-ribosyl)-5,6-dimethylbenzimidazole + Water -> hydrogenphosphate + N1-(alpha-D-ribosyl)-5,6-dimethylbenzimidazole  (cytosol)
   Genes: Shewanella_baltica_S5_bc05__testmultiplegenomes.RAST.CDS.3525

14. S adenosyl L methionine uroporphyrinogen III C methyltransferase (UPP3MT3)
   S-Adenosyl-L-methionine + Uroporphyrinogen III <-> S-Adenosyl-L-homocysteine + proton + Precorrin 1  (cytosol)
   Genes: Shewanella_baltica_S5_bc05__testmultiplegenomes.RAST.CDS.3576

15. S adenosyl L methionine precorrin 1 C methyltransferase (P1CM)
   S-Adenosyl-L-methionine + Precorrin 1 <-> S-Adenosyl-L-homocysteine + dihydrosirohydrochlorin  (cytosol)
   Genes: Shewanella_baltica_S5_bc05__testmultiplegenomes.RAST.CDS.3576

16. sirohydrochlorin dehydrogenase (NAD) (SHCHD2), EC 1.3.1.76
   dihydrosirohydrochlorin + Nicotinamide adenine dinucleotide -> proton + Nicotinamide adenine dinucleotide - reduced + sirohydrochlorin  (cytosol)
   Genes: Shewanella_baltica_S5_bc05__testmultiplegenomes.RAST.CDS.2879

17. sirohydrochlorin ferrochelatase (SHCHF), EC 4.99.1.4
   Fe2+ + sirohydrochlorin -> 3 proton + Siroheme  (cytosol)
   Genes: Shewanella_baltica_S5_bc05__testmultiplegenomes.RAST.CDS.2879